# Aminoacyl-tRNA biosynthesis - Corynebacterium diphtheriae 31A
KEGG pathway cdz00970
Organism: Corynebacterium diphtheriae 31A (Prokaryotes > Bacteria > Actinomycetota > Corynebacterium)
The steps and any description are KEGG's general ones. This genome's genes are matched to them by orthology.
Class: Genetic Information Processing > Translation

Reactions:
L-Tyrosine => L-Tyrosyl-tRNA(Tyr). ATP + L-Tyrosine + tRNA(Tyr) <=> AMP + Diphosphate + L-Tyrosyl-tRNA(Tyr) (R02918, EC 6.1.1.1). Catalysed by tyrosyl-tRNA synthetase: tyrS (CD31A_1187).
L-Alanine => L-Alanyl-tRNA. ATP + L-Alanine + tRNA(Ala) <=> AMP + Diphosphate + L-Alanyl-tRNA (R03038, EC 6.1.1.7). Catalysed by alanyl-tRNA synthetase: alaS (CD31A_1357).
L-Arginine => L-Arginyl-tRNA(Arg). ATP + L-Arginine + tRNA(Arg) <=> AMP + Diphosphate + L-Arginyl-tRNA(Arg) (R03646, EC 6.1.1.19). Catalysed by arginyl-tRNA synthetase: argS (CD31A_1042).
L-Asparaginyl-tRNA(Asn) => L-Aspartyl-tRNA(Asn). L-Asparaginyl-tRNA(Asn) + L-Glutamate + Orthophosphate + ADP <=> L-Aspartyl-tRNA(Asn) + L-Glutamine + ATP + H2O (R04212, EC 6.3.5.6). Catalysed by aspartyl-tRNA(Asn)/glutamyl-tRNA(Gln) amidotransferase subunit A: gatA (CD31A_1089); aspartyl-tRNA(Asn)/glutamyl-tRNA(Gln) amidotransferase subunit B: gatB (CD31A_1098); aspartyl-tRNA(Asn)/glutamyl-tRNA(Gln) amidotransferase subunit C: gatC (CD31A_1088).
L-Cysteine => L-Cysteinyl-tRNA(Cys). ATP + L-Cysteine + tRNA(Cys) <=> AMP + Diphosphate + L-Cysteinyl-tRNA(Cys) (R03650, EC 6.1.1.16). Catalysed by cysteinyl-tRNA synthetase: cysS1 (CD31A_1948).
Glutaminyl-tRNA => L-Glutamyl-tRNA(Gln). Glutaminyl-tRNA + L-Glutamate + Orthophosphate + ADP <=> L-Glutamyl-tRNA(Gln) + L-Glutamine + ATP + H2O (R03905, EC 6.3.5.7). Catalysed by aspartyl-tRNA(Asn)/glutamyl-tRNA(Gln) amidotransferase subunit A: gatA; aspartyl-tRNA(Asn)/glutamyl-tRNA(Gln) amidotransferase subunit B: gatB; aspartyl-tRNA(Asn)/glutamyl-tRNA(Gln) amidotransferase subunit C: gatC.
Glycine => Glycyl-tRNA(Gly). ATP + Glycine + tRNA(Gly) <=> AMP + Diphosphate + Glycyl-tRNA(Gly) (R03654, EC 6.1.1.14). Catalysed by glycyl-tRNA synthetase: glyS (CD31A_1714).
L-Histidine => L-Histidyl-tRNA(His). ATP + L-Histidine + tRNA(His) <=> AMP + Diphosphate + L-Histidyl-tRNA(His) (R03655, EC 6.1.1.21). Catalysed by histidyl-tRNA synthetase: hisS (CD31A_1367).
L-Isoleucine => L-Isoleucyl-tRNA(Ile). ATP + L-Isoleucine + tRNA(Ile) <=> AMP + Diphosphate + L-Isoleucyl-tRNA(Ile) (R03656, EC 6.1.1.5). Catalysed by isoleucyl-tRNA synthetase: ileS (CD31A_1605).
L-Leucine => L-Leucyl-tRNA. ATP + L-Leucine + tRNA(Leu) <=> AMP + Diphosphate + L-Leucyl-tRNA (R03657, EC 6.1.1.4). Catalysed by leucyl-tRNA synthetase: leuS (CD31A_2344).
L-Lysine => L-Lysyl-tRNA. ATP + L-Lysine + tRNA(Lys) <=> AMP + Diphosphate + L-Lysyl-tRNA (R03658, EC 6.1.1.6). Catalysed by lysyl-tRNA synthetase, class II: lysS (CD31A_1970), lysX (CD31A_2163).
L-Methionine => L-Methionyl-tRNA. ATP + L-Methionine + tRNA(Met) <=> AMP + Diphosphate + L-Methionyl-tRNA (R03659, EC 6.1.1.10). Catalysed by methionyl-tRNA synthetase: metS (CD31A_0882).
L-Methionyl-tRNA + 10-Formyltetrahydrofolate <=> Tetrahydrofolate + N-Formylmethionyl-tRNA (R03940, EC 2.1.2.9). Catalysed by methionyl-tRNA formyltransferase: fxbA (CD31A_1332).
L-Phenylalanine => L-Phenylalanyl-tRNA(Phe). ATP + L-Phenylalanine + tRNA(Phe) <=> AMP + Diphosphate + L-Phenylalanyl-tRNA(Phe) (R03660, EC 6.1.1.20). Catalysed by phenylalanyl-tRNA synthetase alpha chain: pheS (CD31A_1176); phenylalanyl-tRNA synthetase beta chain: pheT (CD31A_1177).
L-Proline => L-Prolyl-tRNA(Pro). ATP + L-Proline + tRNA(Pro) <=> AMP + Diphosphate + L-Prolyl-tRNA(Pro) (R03661, EC 6.1.1.15). Catalysed by prolyl-tRNA synthetase: proS (CD31A_1500).
L-Serine => L-Seryl-tRNA(Ser). ATP + L-Serine + tRNA(Ser) <=> AMP + Diphosphate + L-Seryl-tRNA(Ser) (R03662, EC 6.1.1.11). Catalysed by seryl-tRNA synthetase: serS (CD31A_2266).
L-Threonine => L-Threonyl-tRNA(Thr). ATP + L-Threonine + tRNA(Thr) <=> AMP + Diphosphate + L-Threonyl-tRNA(Thr) (R03663, EC 6.1.1.3). Catalysed by threonyl-tRNA synthetase: thrS (CD31A_1405).
L-Tryptophan => L-Tryptophanyl-tRNA(Trp). ATP + L-Tryptophan + tRNA(Trp) <=> AMP + Diphosphate + L-Tryptophanyl-tRNA(Trp) (R03664, EC 6.1.1.2). Catalysed by tryptophanyl-tRNA synthetase: trpS (CD31A_0638).
L-Valine => L-Valyl-tRNA(Val). ATP + L-Valine + tRNA(Val) <=> AMP + Diphosphate + L-Valyl-tRNA(Val) (R03665, EC 6.1.1.9). Catalysed by valyl-tRNA synthetase: valS (CD31A_1789).
L-Aspartate => L-Aspartyl-tRNA(Asp). tRNA(Asp) + L-Aspartate + ATP <=> L-Aspartyl-tRNA(Asp) + Diphosphate + AMP (R05577, EC 6.1.1.12). Catalysed by aspartyl-tRNA synthetase: aspS (CD31A_1360).
L-Glutamate => L-Glutamyl-tRNA(Glu). tRNA(Glu) + L-Glutamate + ATP <=> L-Glutamyl-tRNA(Glu) + Diphosphate + AMP (R05578, EC 6.1.1.17). Catalysed by glutamyl-tRNA synthetase: gltS (CD31A_1124), gltX (CD31A_0245).
L-Serine => L-Seryl-tRNA(Sec). ATP + L-Serine + tRNA(Sec) <=> AMP + Diphosphate + L-Seryl-tRNA(Sec) (R08218, EC 6.1.1.11). Catalysed by seryl-tRNA synthetase: serS.

Other genes on the map:
CD31A_t044: tRNA-Ala [K14218]
CD31A_t002: tRNA-Ala [K14218]
CD31A_t004: tRNA-Ala [K14218]
CD31A_t005: tRNA-Ala [K14218]
CD31A_t040: tRNA-Arg [K14219]
CD31A_t021: tRNA-Arg [K14219]
CD31A_t009: tRNA-Arg [K14219]
CD31A_t010: tRNA-Arg [K14219]
CD31A_t024: tRNA-Arg [K14219]
CD31A_t011: tRNA-Arg [K14219]
CD31A_t036: tRNA-Asn [K14220]
CD31A_t046: tRNA-Asp [K14221]
CD31A_t047: tRNA-Asp [K14221]
CD31A_t022: tRNA-Gln [K14223]
CD31A_t025: tRNA-Gln [K14223]
CD31A_t026: tRNA-Glu [K14224]
CD31A_t027: tRNA-Glu [K14224]
CD31A_t048: tRNA-Glu [K14224]
CD31A_t032: tRNA-Gly [K14225]
CD31A_t034: tRNA-Gly [K14225]
CD31A_t051: tRNA-Gly [K14225]
CD31A_t039: tRNA-Gly [K14225]
CD31A_t041: tRNA-His [K14226]
CD31A_t001: tRNA-Ile [K14227]
CD31A_t003: tRNA-Ile [K14227]
CD31A_t043: tRNA-Leu [K14228]
CD31A_t028: tRNA-Leu [K14228]
CD31A_t030: tRNA-Leu [K14228]
CD31A_t006: tRNA-Leu [K14228]
CD31A_t023: tRNA-Leu [K14228]
CD31A_t042: tRNA-Lys [K14229]
CD31A_t049: tRNA-Lys [K14229]
CD31A_t020: tRNA-Met [K14230]
CD31A_t018: tRNA-Met [K14230]
CD31A_t037: tRNA-Met [K14230]
CD31A_t045: tRNA-Phe [K14231]
CD31A_t038: tRNA-Pro [K14232]
CD31A_t014: tRNA-Pro [K14232]
CD31A_t029: tRNA-Pro [K14232]
CD31A_t007: tRNA-Ser [K14233]
CD31A_t008: tRNA-Ser [K14233]
CD31A_t012: tRNA-Ser [K14233]
CD31A_t013: tRNA-Ser [K14233]
CD31A_t017: tRNA-Thr [K14234]
CD31A_t015: tRNA-Thr [K14234]
CD31A_t050: tRNA-Thr [K14234]
CD31A_t019: tRNA-Trp [K14235]
CD31A_t016: tRNA-Tyr [K14236]
CD31A_t033: tRNA-Val [K14237]
CD31A_t035: tRNA-Val [K14237]
CD31A_t031: tRNA-Val [K14237]

Compounds on the reference map, across all species:
L-Glutamate; Glycine; L-Alanine; L-Lysine; L-Aspartate; L-Arginine; L-Glutamine; L-Serine; L-Methionine; L-Tryptophan; L-Phenylalanine; L-Tyrosine; L-Cysteine; Tetrahydrofolate; L-Leucine; L-Histidine; L-Proline; L-Asparagine; L-Valine; L-Threonine; 10-Formyltetrahydrofolate; L-Isoleucine; L-Alanyl-tRNA; O-Phospho-L-serine; L-Lysyl-tRNA; L-Leucyl-tRNA; L-Arginyl-tRNA(Arg); Glutaminyl-tRNA; Glycyl-tRNA(Gly); L-Methionyl-tRNA; L-Seryl-tRNA(Ser); L-Valyl-tRNA(Val); L-Prolyl-tRNA(Pro); L-Tyrosyl-tRNA(Tyr); L-Aspartyl-tRNA(Asp); L-Glutamyl-tRNA(Glu); L-Histidyl-tRNA(His); L-Threonyl-tRNA(Thr); L-Cysteinyl-tRNA(Cys); L-Isoleucyl-tRNA(Ile); N-Formylmethionyl-tRNA; L-Asparaginyl-tRNA(Asn); L-Phenylalanyl-tRNA(Phe); L-Tryptophanyl-tRNA(Trp); L-Glutamyl-tRNA(Gln); L-Aspartyl-tRNA(Asn); L-Seryl-tRNA(Sec); L-Selenocysteinyl-tRNA(Sec); L-Pyrrolysine; O-Phosphoseryl-tRNA(Sec); O-Phosphoseryl-tRNA(Cys); L-Pyrrolysyl-tRNA(Pyl)

Related pathways:
Alanine, aspartate and glutamate metabolism; Glycine, serine and threonine metabolism; Cysteine and methionine metabolism; Valine, leucine and isoleucine biosynthesis; Lysine biosynthesis; Arginine and proline metabolism; Histidine metabolism; Tryptophan metabolism; Phenylalanine, tyrosine and tryptophan biosynthesis
